Lipid phosphate phosphatase-related protein type 4 (gene LPPR4, UniProt Q7Z2D5, HMDBP07319, locus 1p21.2); also called Brain-specific phosphatidic acid phosphatase-like protein 1, PRG-1, Plasticity-related gene 1 protein (part 3 of 11)

Organism: Homo sapiens

Associated metabolites
PA(18:3(6Z,9Z,12Z)/20:4(5E,8Z,12Z,14Z)-OH(11R)); PA(18:3(6Z,9Z,12Z)/20:4(5Z,7E,11Z,14Z)-OH(9)); PA(18:3(6Z,9Z,12Z)/20:4(5Z,8Z,10E,14Z)-OH(12S)); PA(18:3(6Z,9Z,12Z)/20:4(5Z,8Z,11Z,13E)+=O(15)); PA(18:3(6Z,9Z,12Z)/20:4(5Z,8Z,11Z,13E)-OH(15S)); PA(18:3(6Z,9Z,12Z)/20:4(5Z,8Z,11Z,14Z)); PA(18:3(6Z,9Z,12Z)/20:4(5Z,8Z,11Z,14Z)-OH(16R)); PA(18:3(6Z,9Z,12Z)/20:4(5Z,8Z,11Z,14Z)-OH(17)); PA(18:3(6Z,9Z,12Z)/20:4(5Z,8Z,11Z,14Z)-OH(18R)); PA(18:3(6Z,9Z,12Z)/20:4(5Z,8Z,11Z,14Z)-OH(19S)); PA(18:3(6Z,9Z,12Z)/20:4(5Z,8Z,11Z,14Z)-OH(20)); PA(18:3(6Z,9Z,12Z)/20:4(6E,8Z,11Z,13E)-2OH(5S,15S)); PA(18:3(6Z,9Z,12Z)/20:4(6E,8Z,11Z,14Z)+=O(5)); PA(18:3(6Z,9Z,12Z)/20:4(6E,8Z,11Z,14Z)-OH(5S)); PA(18:3(6Z,9Z,12Z)/20:4(6Z,8E,10E,14Z)-2OH(5S,12R)); PA(18:3(6Z,9Z,12Z)/20:4(7E,9E,11Z,13E)-3OH(5S,6R,15S)); PA(18:3(6Z,9Z,12Z)/20:4(8Z,11Z,14Z,17Z)); PA(18:3(6Z,9Z,12Z)/20:4(8Z,11Z,14Z,17Z)-2OH(5S,6R)); PA(18:3(6Z,9Z,12Z)/20:5(5Z,8Z,10E,14Z,17Z)-OH(12)); PA(18:3(6Z,9Z,12Z)/20:5(5Z,8Z,11Z,14Z,16E)-OH(18)); PA(18:3(6Z,9Z,12Z)/20:5(5Z,8Z,11Z,14Z,16E)-OH(18R)); PA(18:3(6Z,9Z,12Z)/20:5(5Z,8Z,11Z,14Z,17Z)); PA(18:3(6Z,9Z,12Z)/20:5(6E,8Z,11Z,14Z,17Z)-OH(5)); PA(18:3(6Z,9Z,12Z)/20:5(7Z,9Z,11E,13E,17Z)-3OH(5,6,15)); PA(18:3(6Z,9Z,12Z)/22:0); PA(18:3(6Z,9Z,12Z)/22:1(13Z)); PA(18:3(6Z,9Z,12Z)/22:2(13Z,16Z)); PA(18:3(6Z,9Z,12Z)/22:4(7Z,10Z,13Z,16Z)); PA(18:3(6Z,9Z,12Z)/22:5(4Z,7Z,10Z,13Z,16Z)); PA(18:3(6Z,9Z,12Z)/22:5(4Z,7Z,10Z,13Z,19Z)-O(16,17)); PA(18:3(6Z,9Z,12Z)/22:5(7Z,10Z,13Z,16Z,19Z)); PA(18:3(6Z,9Z,12Z)/22:6(4Z,7Z,10Z,12E,16Z,19Z)-OH(14)); PA(18:3(6Z,9Z,12Z)/22:6(4Z,7Z,10Z,13E,15E,19Z)-OH(17)); PA(18:3(6Z,9Z,12Z)/22:6(4Z,7Z,10Z,13Z,16Z,19Z)); PA(18:3(6Z,9Z,12Z)/22:6(4Z,7Z,11E,13Z,15E,19Z)-2OH(10S,17)); PA(18:3(6Z,9Z,12Z)/22:6(4Z,8Z,10Z,13Z,16Z,19Z)-OH(7)); PA(18:3(6Z,9Z,12Z)/22:6(5Z,7Z,10Z,13Z,16Z,19Z)-OH(4)); PA(18:3(6Z,9Z,12Z)/22:6(5Z,8E,10Z,13Z,15E,19Z)-2OH(7S, 17S)); PA(18:3(6Z,9Z,12Z)/24:0); PA(18:3(6Z,9Z,12Z)/24:1(15Z)); PA(18:3(6Z,9Z,12Z)/5-iso PGF2VI); PA(18:3(6Z,9Z,12Z)/6 keto-PGF1alpha); PA(18:3(6Z,9Z,12Z)/LTE4); PA(18:3(6Z,9Z,12Z)/PGD1); PA(18:3(6Z,9Z,12Z)/PGD2); PA(18:3(6Z,9Z,12Z)/PGE1); PA(18:3(6Z,9Z,12Z)/PGE2); PA(18:3(6Z,9Z,12Z)/PGF1alpha); PA(18:3(6Z,9Z,12Z)/PGF2alpha); PA(18:3(6Z,9Z,12Z)/PGJ2); PA(18:3(6Z,9Z,12Z)/TXB2); PA(18:3(9,11,15)-OH(13)/10:0); PA(18:3(9,11,15)-OH(13)/12:0); PA(18:3(9,11,15)-OH(13)/13:0); PA(18:3(9,11,15)-OH(13)/14:0); PA(18:3(9,11,15)-OH(13)/14:1(9Z)); PA(18:3(9,11,15)-OH(13)/15:0); PA(18:3(9,11,15)-OH(13)/16:0); PA(18:3(9,11,15)-OH(13)/16:1(9Z)); PA(18:3(9,11,15)-OH(13)/17:0); PA(18:3(9,11,15)-OH(13)/18:0); PA(18:3(9,11,15)-OH(13)/18:1(11Z)); PA(18:3(9,11,15)-OH(13)/18:1(9Z)); PA(18:3(9,11,15)-OH(13)/18:2(9Z,11Z)); PA(18:3(9,11,15)-OH(13)/18:2(9Z,12Z)); PA(18:3(9,11,15)-OH(13)/18:3(6Z,9Z,12Z)); PA(18:3(9,11,15)-OH(13)/18:3(9Z,12Z,15Z)); PA(18:3(9,11,15)-OH(13)/18:4(6Z,9Z,12Z,15Z)); PA(18:3(9,11,15)-OH(13)/19:0); PA(18:3(9,11,15)-OH(13)/19:2(10Z,13Z)); PA(18:3(9,11,15)-OH(13)/20:0); PA(18:3(9,11,15)-OH(13)/20:1(11Z)); PA(18:3(9,11,15)-OH(13)/20:2(11Z,14Z)); PA(18:3(9,11,15)-OH(13)/20:3(5Z,8Z,11Z)); PA(18:3(9,11,15)-OH(13)/20:3(8Z,11Z,14Z)); PA(18:3(9,11,15)-OH(13)/20:4(5Z,8Z,11Z,14Z)); PA(18:3(9,11,15)-OH(13)/20:4(8Z,11Z,14Z,17Z)); PA(18:3(9,11,15)-OH(13)/20:5(5Z,8Z,11Z,14Z,17Z)); PA(18:3(9,11,15)-OH(13)/21:0); PA(18:3(9,11,15)-OH(13)/22:0); PA(18:3(9,11,15)-OH(13)/22:1(13Z)); PA(18:3(9,11,15)-OH(13)/22:2(13Z,16Z)); PA(18:3(9,11,15)-OH(13)/22:4(7Z,10Z,13Z,16Z)); PA(18:3(9,11,15)-OH(13)/22:5(4Z,7Z,10Z,13Z,16Z)); PA(18:3(9,11,15)-OH(13)/22:5(7Z,10Z,13Z,16Z,19Z)); PA(18:3(9,11,15)-OH(13)/22:6(4Z,7Z,10Z,13Z,16Z,19Z)); PA(18:3(9,11,15)-OH(13)/24:0); PA(18:3(9,11,15)-OH(13)/24:1(15Z)); PA(18:3(9,11,15)-OH(13)/2:0); PA(18:3(9,11,15)-OH(13)/8:0); PA(18:3(9,11,15)-OH(13)/a-13:0); PA(18:3(9,11,15)-OH(13)/a-15:0); PA(18:3(9,11,15)-OH(13)/a-17:0); PA(18:3(9,11,15)-OH(13)/a-21:0); PA(18:3(9,11,15)-OH(13)/a-25:0); PA(18:3(9,11,15)-OH(13)/i-12:0); PA(18:3(9,11,15)-OH(13)/i-13:0); PA(18:3(9,11,15)-OH(13)/i-14:0); PA(18:3(9,11,15)-OH(13)/i-15:0); PA(18:3(9,11,15)-OH(13)/i-16:0); PA(18:3(9,11,15)-OH(13)/i-17:0); PA(18:3(9,11,15)-OH(13)/i-18:0); PA(18:3(9,11,15)-OH(13)/i-19:0); PA(18:3(9,11,15)-OH(13)/i-20:0); PA(18:3(9,11,15)-OH(13)/i-21:0); PA(18:3(9,11,15)-OH(13)/i-22:0); PA(18:3(9,11,15)-OH(13)/i-24:0); PA(18:3(9,11,15)-OH(13)/P-16:0); PA(18:3(9Z,12Z,15Z)/14:0); PA(18:3(9Z,12Z,15Z)/14:1(9Z)); PA(18:3(9Z,12Z,15Z)/15:0); PA(18:3(9Z,12Z,15Z)/16:0); PA(18:3(9Z,12Z,15Z)/16:1(9Z)); PA(18:3(9Z,12Z,15Z)/18:0); PA(18:3(9Z,12Z,15Z)/18:1(11Z)); PA(18:3(9Z,12Z,15Z)/18:1(12Z)-2OH(9,10)); PA(18:3(9Z,12Z,15Z)/18:1(12Z)-O(9S,10R)); PA(18:3(9Z,12Z,15Z)/18:1(9Z)); PA(18:3(9Z,12Z,15Z)/18:1(9Z)-O(12,13)); PA(18:3(9Z,12Z,15Z)/18:2(10E,12Z)+=O(9)); PA(18:3(9Z,12Z,15Z)/18:2(9Z,11E)+=O(13)); PA(18:3(9Z,12Z,15Z)/18:2(9Z,12Z)); PA(18:3(9Z,12Z,15Z)/18:3(10,12,15)-OH(9)); PA(18:3(9Z,12Z,15Z)/18:3(6Z,9Z,12Z)); PA(18:3(9Z,12Z,15Z)/18:3(9,11,15)-OH(13)); PA(18:3(9Z,12Z,15Z)/18:3(9Z,12Z,15Z)); PA(18:3(9Z,12Z,15Z)/18:4(6Z,9Z,12Z,15Z)); PA(18:3(9Z,12Z,15Z)/20:0); PA(18:3(9Z,12Z,15Z)/20:1(11Z)); PA(18:3(9Z,12Z,15Z)/20:2(11Z,14Z)); PA(18:3(9Z,12Z,15Z)/20:3(5Z,11Z,14Z)-O(8,9)); PA(18:3(9Z,12Z,15Z)/20:3(5Z,8Z,11Z)); PA(18:3(9Z,12Z,15Z)/20:3(5Z,8Z,11Z)-O(14R,15S)); PA(18:3(9Z,12Z,15Z)/20:3(5Z,8Z,14Z)-O(11S,12R)); PA(18:3(9Z,12Z,15Z)/20:3(6,8,11)-OH(5)); PA(18:3(9Z,12Z,15Z)/20:3(8Z,11Z,14Z)); PA(18:3(9Z,12Z,15Z)/20:3(8Z,11Z,14Z)-2OH(5,6)); PA(18:3(9Z,12Z,15Z)/20:3(8Z,11Z,14Z)-O(5,6)); PA(18:3(9Z,12Z,15Z)/20:4(5E,8Z,12Z,14Z)-OH(11R)); PA(18:3(9Z,12Z,15Z)/20:4(5Z,7E,11Z,14Z)-OH(9)); PA(18:3(9Z,12Z,15Z)/20:4(5Z,8Z,10E,14Z)-OH(12S)); PA(18:3(9Z,12Z,15Z)/20:4(5Z,8Z,11Z,13E)+=O(15)); PA(18:3(9Z,12Z,15Z)/20:4(5Z,8Z,11Z,13E)-OH(15S)); PA(18:3(9Z,12Z,15Z)/20:4(5Z,8Z,11Z,14Z)); PA(18:3(9Z,12Z,15Z)/20:4(5Z,8Z,11Z,14Z)-OH(16R)); PA(18:3(9Z,12Z,15Z)/20:4(5Z,8Z,11Z,14Z)-OH(17)); PA(18:3(9Z,12Z,15Z)/20:4(5Z,8Z,11Z,14Z)-OH(18R)); PA(18:3(9Z,12Z,15Z)/20:4(5Z,8Z,11Z,14Z)-OH(19S)); PA(18:3(9Z,12Z,15Z)/20:4(5Z,8Z,11Z,14Z)-OH(20)); PA(18:3(9Z,12Z,15Z)/20:4(6E,8Z,11Z,13E)-2OH(5S,15S)); PA(18:3(9Z,12Z,15Z)/20:4(6E,8Z,11Z,14Z)+=O(5)); PA(18:3(9Z,12Z,15Z)/20:4(6E,8Z,11Z,14Z)-OH(5S)); PA(18:3(9Z,12Z,15Z)/20:4(6Z,8E,10E,14Z)-2OH(5S,12R)); PA(18:3(9Z,12Z,15Z)/20:4(7E,9E,11Z,13E)-3OH(5S,6R,15S)); PA(18:3(9Z,12Z,15Z)/20:4(8Z,11Z,14Z,17Z)); PA(18:3(9Z,12Z,15Z)/20:4(8Z,11Z,14Z,17Z)-2OH(5S,6R)); PA(18:3(9Z,12Z,15Z)/20:5(5Z,8Z,10E,14Z,17Z)-OH(12)); PA(18:3(9Z,12Z,15Z)/20:5(5Z,8Z,11Z,14Z,16E)-OH(18)); PA(18:3(9Z,12Z,15Z)/20:5(5Z,8Z,11Z,14Z,16E)-OH(18R)); PA(18:3(9Z,12Z,15Z)/20:5(5Z,8Z,11Z,14Z,17Z)); PA(18:3(9Z,12Z,15Z)/20:5(6E,8Z,11Z,14Z,17Z)-OH(5)); PA(18:3(9Z,12Z,15Z)/20:5(7Z,9Z,11E,13E,17Z)-3OH(5,6,15)); PA(18:3(9Z,12Z,15Z)/22:0); PA(18:3(9Z,12Z,15Z)/22:1(13Z)); PA(18:3(9Z,12Z,15Z)/22:2(13Z,16Z)); PA(18:3(9Z,12Z,15Z)/22:4(7Z,10Z,13Z,16Z)); PA(18:3(9Z,12Z,15Z)/22:5(4Z,7Z,10Z,13Z,16Z)); PA(18:3(9Z,12Z,15Z)/22:5(4Z,7Z,10Z,13Z,19Z)-O(16,17)); PA(18:3(9Z,12Z,15Z)/22:5(7Z,10Z,13Z,16Z,19Z)); PA(18:3(9Z,12Z,15Z)/22:6(4Z,7Z,10Z,12E,16Z,19Z)-OH(14)); PA(18:3(9Z,12Z,15Z)/22:6(4Z,7Z,10Z,13E,15E,19Z)-OH(17)); PA(18:3(9Z,12Z,15Z)/22:6(4Z,7Z,10Z,13Z,16Z,19Z)); PA(18:3(9Z,12Z,15Z)/22:6(4Z,7Z,11E,13Z,15E,19Z)-2OH(10S,17)); PA(18:3(9Z,12Z,15Z)/22:6(4Z,8Z,10Z,13Z,16Z,19Z)-OH(7)); PA(18:3(9Z,12Z,15Z)/22:6(5Z,7Z,10Z,13Z,16Z,19Z)-OH(4)); PA(18:3(9Z,12Z,15Z)/22:6(5Z,8E,10Z,13Z,15E,19Z)-2OH(7S, 17S)); PA(18:3(9Z,12Z,15Z)/24:0); PA(18:3(9Z,12Z,15Z)/24:1(15Z)); PA(18:3(9Z,12Z,15Z)/5-iso PGF2VI); PA(18:3(9Z,12Z,15Z)/6 keto-PGF1alpha); PA(18:3(9Z,12Z,15Z)/LTE4); PA(18:3(9Z,12Z,15Z)/PGD1); PA(18:3(9Z,12Z,15Z)/PGD2); PA(18:3(9Z,12Z,15Z)/PGE1); PA(18:3(9Z,12Z,15Z)/PGE2); PA(18:3(9Z,12Z,15Z)/PGF1alpha); PA(18:3(9Z,12Z,15Z)/PGF2alpha); PA(18:3(9Z,12Z,15Z)/PGJ2); PA(18:3(9Z,12Z,15Z)/TXB2); PA(18:4(6Z,9Z,12Z,15Z)/14:0); PA(18:4(6Z,9Z,12Z,15Z)/14:1(9Z)); PA(18:4(6Z,9Z,12Z,15Z)/15:0); PA(18:4(6Z,9Z,12Z,15Z)/16:0); PA(18:4(6Z,9Z,12Z,15Z)/16:1(9Z)); PA(18:4(6Z,9Z,12Z,15Z)/18:0); PA(18:4(6Z,9Z,12Z,15Z)/18:1(11Z)); PA(18:4(6Z,9Z,12Z,15Z)/18:1(12Z)-2OH(9,10)); PA(18:4(6Z,9Z,12Z,15Z)/18:1(12Z)-O(9S,10R)); PA(18:4(6Z,9Z,12Z,15Z)/18:1(9Z)); PA(18:4(6Z,9Z,12Z,15Z)/18:1(9Z)-O(12,13)); PA(18:4(6Z,9Z,12Z,15Z)/18:2(10E,12Z)+=O(9)); PA(18:4(6Z,9Z,12Z,15Z)/18:2(9Z,11E)+=O(13)); PA(18:4(6Z,9Z,12Z,15Z)/18:2(9Z,12Z)); PA(18:4(6Z,9Z,12Z,15Z)/18:3(10,12,15)-OH(9)); PA(18:4(6Z,9Z,12Z,15Z)/18:3(6Z,9Z,12Z)); PA(18:4(6Z,9Z,12Z,15Z)/18:3(9,11,15)-OH(13)); PA(18:4(6Z,9Z,12Z,15Z)/18:3(9Z,12Z,15Z)); PA(18:4(6Z,9Z,12Z,15Z)/18:4(6Z,9Z,12Z,15Z)); PA(18:4(6Z,9Z,12Z,15Z)/20:0); PA(18:4(6Z,9Z,12Z,15Z)/20:1(11Z)); PA(18:4(6Z,9Z,12Z,15Z)/20:2(11Z,14Z)); PA(18:4(6Z,9Z,12Z,15Z)/20:3(5Z,11Z,14Z)-O(8,9)); PA(18:4(6Z,9Z,12Z,15Z)/20:3(5Z,8Z,11Z)); PA(18:4(6Z,9Z,12Z,15Z)/20:3(5Z,8Z,11Z)-O(14R,15S)); PA(18:4(6Z,9Z,12Z,15Z)/20:3(5Z,8Z,14Z)-O(11S,12R)); PA(18:4(6Z,9Z,12Z,15Z)/20:3(6,8,11)-OH(5)); PA(18:4(6Z,9Z,12Z,15Z)/20:3(8Z,11Z,14Z)); PA(18:4(6Z,9Z,12Z,15Z)/20:3(8Z,11Z,14Z)-2OH(5,6)); PA(18:4(6Z,9Z,12Z,15Z)/20:3(8Z,11Z,14Z)-O(5,6)); PA(18:4(6Z,9Z,12Z,15Z)/20:4(5E,8Z,12Z,14Z)-OH(11R)); PA(18:4(6Z,9Z,12Z,15Z)/20:4(5Z,7E,11Z,14Z)-OH(9)); PA(18:4(6Z,9Z,12Z,15Z)/20:4(5Z,8Z,10E,14Z)-OH(12S)); PA(18:4(6Z,9Z,12Z,15Z)/20:4(5Z,8Z,11Z,13E)+=O(15)); PA(18:4(6Z,9Z,12Z,15Z)/20:4(5Z,8Z,11Z,13E)-OH(15S)); PA(18:4(6Z,9Z,12Z,15Z)/20:4(5Z,8Z,11Z,14Z)); PA(18:4(6Z,9Z,12Z,15Z)/20:4(5Z,8Z,11Z,14Z)-OH(16R)); PA(18:4(6Z,9Z,12Z,15Z)/20:4(5Z,8Z,11Z,14Z)-OH(17)); PA(18:4(6Z,9Z,12Z,15Z)/20:4(5Z,8Z,11Z,14Z)-OH(18R)); PA(18:4(6Z,9Z,12Z,15Z)/20:4(5Z,8Z,11Z,14Z)-OH(19S)); PA(18:4(6Z,9Z,12Z,15Z)/20:4(5Z,8Z,11Z,14Z)-OH(20)); PA(18:4(6Z,9Z,12Z,15Z)/20:4(6E,8Z,11Z,13E)-2OH(5S,15S)); PA(18:4(6Z,9Z,12Z,15Z)/20:4(6E,8Z,11Z,14Z)+=O(5)); PA(18:4(6Z,9Z,12Z,15Z)/20:4(6E,8Z,11Z,14Z)-OH(5S)); PA(18:4(6Z,9Z,12Z,15Z)/20:4(6Z,8E,10E,14Z)-2OH(5S,12R)); PA(18:4(6Z,9Z,12Z,15Z)/20:4(7E,9E,11Z,13E)-3OH(5S,6R,15S)); PA(18:4(6Z,9Z,12Z,15Z)/20:4(8Z,11Z,14Z,17Z)); PA(18:4(6Z,9Z,12Z,15Z)/20:4(8Z,11Z,14Z,17Z)-2OH(5S,6R)); PA(18:4(6Z,9Z,12Z,15Z)/20:5(5Z,8Z,10E,14Z,17Z)-OH(12)); PA(18:4(6Z,9Z,12Z,15Z)/20:5(5Z,8Z,11Z,14Z,16E)-OH(18)); PA(18:4(6Z,9Z,12Z,15Z)/20:5(5Z,8Z,11Z,14Z,16E)-OH(18R)); PA(18:4(6Z,9Z,12Z,15Z)/20:5(5Z,8Z,11Z,14Z,17Z)); PA(18:4(6Z,9Z,12Z,15Z)/20:5(6E,8Z,11Z,14Z,17Z)-OH(5)); PA(18:4(6Z,9Z,12Z,15Z)/20:5(7Z,9Z,11E,13E,17Z)-3OH(5,6,15)); PA(18:4(6Z,9Z,12Z,15Z)/22:0); PA(18:4(6Z,9Z,12Z,15Z)/22:1(13Z)); PA(18:4(6Z,9Z,12Z,15Z)/22:2(13Z,16Z)); PA(18:4(6Z,9Z,12Z,15Z)/22:4(7Z,10Z,13Z,16Z)); PA(18:4(6Z,9Z,12Z,15Z)/22:5(4Z,7Z,10Z,13Z,16Z)); PA(18:4(6Z,9Z,12Z,15Z)/22:5(4Z,7Z,10Z,13Z,19Z)-O(16,17)); PA(18:4(6Z,9Z,12Z,15Z)/22:5(7Z,10Z,13Z,16Z,19Z)); PA(18:4(6Z,9Z,12Z,15Z)/22:6(4Z,7Z,10Z,12E,16Z,19Z)-OH(14)); PA(18:4(6Z,9Z,12Z,15Z)/22:6(4Z,7Z,10Z,13E,15E,19Z)-OH(17)); PA(18:4(6Z,9Z,12Z,15Z)/22:6(4Z,7Z,10Z,13Z,16Z,19Z)); PA(18:4(6Z,9Z,12Z,15Z)/22:6(4Z,7Z,11E,13Z,15E,19Z)-2OH(10S,17)); PA(18:4(6Z,9Z,12Z,15Z)/22:6(4Z,8Z,10Z,13Z,16Z,19Z)-OH(7)); PA(18:4(6Z,9Z,12Z,15Z)/22:6(5Z,7Z,10Z,13Z,16Z,19Z)-OH(4)); PA(18:4(6Z,9Z,12Z,15Z)/22:6(5Z,8E,10Z,13Z,15E,19Z)-2OH(7S, 17S)); PA(18:4(6Z,9Z,12Z,15Z)/24:0); PA(18:4(6Z,9Z,12Z,15Z)/24:1(15Z)); PA(18:4(6Z,9Z,12Z,15Z)/5-iso PGF2VI); PA(18:4(6Z,9Z,12Z,15Z)/6 keto-PGF1alpha); PA(18:4(6Z,9Z,12Z,15Z)/LTE4); PA(18:4(6Z,9Z,12Z,15Z)/PGD1); PA(18:4(6Z,9Z,12Z,15Z)/PGD2); PA(18:4(6Z,9Z,12Z,15Z)/PGE1); PA(18:4(6Z,9Z,12Z,15Z)/PGE2); PA(18:4(6Z,9Z,12Z,15Z)/PGF1alpha); PA(18:4(6Z,9Z,12Z,15Z)/PGF2alpha); PA(18:4(6Z,9Z,12Z,15Z)/PGJ2); PA(18:4(6Z,9Z,12Z,15Z)/TXB2); PA(19:0/18:1(12Z)-2OH(9,10)); PA(19:0/18:1(12Z)-O(9S,10R)); PA(19:0/18:1(9Z)-O(12,13)); PA(19:0/18:2(10E,12Z)+=O(9)); PA(19:0/18:2(9Z,11E)+=O(13)); PA(19:0/18:3(10,12,15)-OH(9)); PA(19:0/18:3(9,11,15)-OH(13)); PA(19:0/19:0); PA(19:0/20:0); PA(19:0/20:3(5Z,11Z,14Z)-O(8,9)); PA(19:0/20:3(5Z,8Z,11Z)-O(14R,15S)); PA(19:0/20:3(5Z,8Z,14Z)-O(11S,12R)); PA(19:0/20:3(6,8,11)-OH(5)); PA(19:0/20:3(8Z,11Z,14Z)-2OH(5,6)); PA(19:0/20:3(8Z,11Z,14Z)-O(5,6)); PA(19:0/20:4(5E,8Z,12Z,14Z)-OH(11R)); PA(19:0/20:4(5Z,7E,11Z,14Z)-OH(9)); PA(19:0/20:4(5Z,8Z,10E,14Z)-OH(12S)); PA(19:0/20:4(5Z,8Z,11Z,13E)+=O(15)); PA(19:0/20:4(5Z,8Z,11Z,13E)-OH(15S)); PA(19:0/20:4(5Z,8Z,11Z,14Z)-OH(16R)); PA(19:0/20:4(5Z,8Z,11Z,14Z)-OH(17)); PA(19:0/20:4(5Z,8Z,11Z,14Z)-OH(18R)); PA(19:0/20:4(5Z,8Z,11Z,14Z)-OH(19S)); PA(19:0/20:4(5Z,8Z,11Z,14Z)-OH(20)); PA(19:0/20:4(6E,8Z,11Z,13E)-2OH(5S,15S)); PA(19:0/20:4(6E,8Z,11Z,14Z)+=O(5)); PA(19:0/20:4(6E,8Z,11Z,14Z)-OH(5S)); PA(19:0/20:4(6Z,8E,10E,14Z)-2OH(5S,12R)); PA(19:0/20:4(7E,9E,11Z,13E)-3OH(5S,6R,15S)); PA(19:0/20:4(8Z,11Z,14Z,17Z)-2OH(5S,6R)); PA(19:0/20:5(5Z,8Z,10E,14Z,17Z)-OH(12)); PA(19:0/20:5(5Z,8Z,11Z,14Z,16E)-OH(18)); PA(19:0/20:5(5Z,8Z,11Z,14Z,16E)-OH(18R)); PA(19:0/20:5(6E,8Z,11Z,14Z,17Z)-OH(5)); PA(19:0/20:5(7Z,9Z,11E,13E,17Z)-3OH(5,6,15)); PA(19:0/21:0); PA(19:0/22:0); PA(19:0/22:5(4Z,7Z,10Z,13Z,19Z)-O(16,17)); PA(19:0/22:6(4Z,7Z,10Z,12E,16Z,19Z)-OH(14)); PA(19:0/22:6(4Z,7Z,10Z,13E,15E,19Z)-OH(17)); PA(19:0/22:6(4Z,7Z,11E,13Z,15E,19Z)-2OH(10S,17)); PA(19:0/22:6(4Z,8Z,10Z,13Z,16Z,19Z)-OH(7)); PA(19:0/22:6(5Z,7Z,10Z,13Z,16Z,19Z)-OH(4)); PA(19:0/22:6(5Z,8E,10Z,13Z,15E,19Z)-2OH(7S, 17S)); PA(19:0/5-iso PGF2VI); PA(19:0/6 keto-PGF1alpha); PA(19:0/a-21:0); PA(19:0/a-25:0); PA(19:0/i-20:0); PA(19:0/i-21:0); PA(19:0/i-22:0); PA(19:0/i-24:0); PA(19:0/LTE4); PA(19:0/PGD1); PA(19:0/PGD2); PA(19:0/PGE1); PA(19:0/PGE2); PA(19:0/PGF1alpha); PA(19:0/PGF2alpha); PA(19:0/PGJ2); PA(19:0/TXB2); PA(19:2(10Z,13Z)/18:1(12Z)-2OH(9,10)); PA(19:2(10Z,13Z)/18:1(12Z)-O(9S,10R)); PA(19:2(10Z,13Z)/18:1(9Z)-O(12,13)); PA(19:2(10Z,13Z)/18:2(10E,12Z)+=O(9)); PA(19:2(10Z,13Z)/18:2(9Z,11E)+=O(13)); PA(19:2(10Z,13Z)/18:3(10,12,15)-OH(9)); PA(19:2(10Z,13Z)/18:3(9,11,15)-OH(13)); PA(19:2(10Z,13Z)/20:3(5Z,11Z,14Z)-O(8,9)); PA(19:2(10Z,13Z)/20:3(5Z,8Z,11Z)-O(14R,15S)); PA(19:2(10Z,13Z)/20:3(5Z,8Z,14Z)-O(11S,12R)); PA(19:2(10Z,13Z)/20:3(6,8,11)-OH(5)); PA(19:2(10Z,13Z)/20:3(8Z,11Z,14Z)-2OH(5,6)); PA(19:2(10Z,13Z)/20:3(8Z,11Z,14Z)-O(5,6)); PA(19:2(10Z,13Z)/20:4(5E,8Z,12Z,14Z)-OH(11R)); PA(19:2(10Z,13Z)/20:4(5Z,7E,11Z,14Z)-OH(9)); PA(19:2(10Z,13Z)/20:4(5Z,8Z,10E,14Z)-OH(12S)); PA(19:2(10Z,13Z)/20:4(5Z,8Z,11Z,13E)+=O(15)); PA(19:2(10Z,13Z)/20:4(5Z,8Z,11Z,13E)-OH(15S)); PA(19:2(10Z,13Z)/20:4(5Z,8Z,11Z,14Z)-OH(16R)); PA(19:2(10Z,13Z)/20:4(5Z,8Z,11Z,14Z)-OH(17)); PA(19:2(10Z,13Z)/20:4(5Z,8Z,11Z,14Z)-OH(18R)); PA(19:2(10Z,13Z)/20:4(5Z,8Z,11Z,14Z)-OH(19S)); PA(19:2(10Z,13Z)/20:4(5Z,8Z,11Z,14Z)-OH(20)); PA(19:2(10Z,13Z)/20:4(6E,8Z,11Z,13E)-2OH(5S,15S)); PA(19:2(10Z,13Z)/20:4(6E,8Z,11Z,14Z)+=O(5)); PA(19:2(10Z,13Z)/20:4(6E,8Z,11Z,14Z)-OH(5S)); PA(19:2(10Z,13Z)/20:4(6Z,8E,10E,14Z)-2OH(5S,12R)); PA(19:2(10Z,13Z)/20:4(7E,9E,11Z,13E)-3OH(5S,6R,15S)); PA(19:2(10Z,13Z)/20:4(8Z,11Z,14Z,17Z)-2OH(5S,6R)); PA(19:2(10Z,13Z)/20:5(5Z,8Z,10E,14Z,17Z)-OH(12)); PA(19:2(10Z,13Z)/20:5(5Z,8Z,11Z,14Z,16E)-OH(18)); PA(19:2(10Z,13Z)/20:5(5Z,8Z,11Z,14Z,16E)-OH(18R)); PA(19:2(10Z,13Z)/20:5(6E,8Z,11Z,14Z,17Z)-OH(5)); PA(19:2(10Z,13Z)/20:5(7Z,9Z,11E,13E,17Z)-3OH(5,6,15)); PA(19:2(10Z,13Z)/22:5(4Z,7Z,10Z,13Z,19Z)-O(16,17)); PA(19:2(10Z,13Z)/22:6(4Z,7Z,10Z,12E,16Z,19Z)-OH(14)); PA(19:2(10Z,13Z)/22:6(4Z,7Z,10Z,13E,15E,19Z)-OH(17)); PA(19:2(10Z,13Z)/22:6(4Z,7Z,11E,13Z,15E,19Z)-2OH(10S,17)); PA(19:2(10Z,13Z)/22:6(4Z,8Z,10Z,13Z,16Z,19Z)-OH(7)); PA(19:2(10Z,13Z)/22:6(5Z,7Z,10Z,13Z,16Z,19Z)-OH(4)); PA(19:2(10Z,13Z)/22:6(5Z,8E,10Z,13Z,15E,19Z)-2OH(7S, 17S)); PA(19:2(10Z,13Z)/5-iso PGF2VI); PA(19:2(10Z,13Z)/6 keto-PGF1alpha); PA(19:2(10Z,13Z)/LTE4); PA(19:2(10Z,13Z)/PGD1); PA(19:2(10Z,13Z)/PGD2); PA(19:2(10Z,13Z)/PGE1); PA(19:2(10Z,13Z)/PGE2); PA(19:2(10Z,13Z)/PGF1alpha); PA(19:2(10Z,13Z)/PGF2alpha); PA(19:2(10Z,13Z)/PGJ2); PA(19:2(10Z,13Z)/TXB2); PA(20:0/10:0); PA(20:0/12:0); PA(20:0/13:0); PA(20:0/14:0); PA(20:0/14:1(9Z)); PA(20:0/15:0); PA(20:0/16:0); PA(20:0/16:1(9Z)); PA(20:0/17:0); PA(20:0/18:0); PA(20:0/18:1(11Z)); PA(20:0/18:1(12Z)-2OH(9,10)); PA(20:0/18:1(12Z)-O(9S,10R)); PA(20:0/18:1(9Z)); PA(20:0/18:1(9Z)-O(12,13)); PA(20:0/18:2(10E,12Z)+=O(9)); PA(20:0/18:2(9Z,11E)+=O(13)); PA(20:0/18:2(9Z,12Z)); PA(20:0/18:3(10,12,15)-OH(9)); PA(20:0/18:3(6Z,9Z,12Z)); PA(20:0/18:3(9,11,15)-OH(13)); PA(20:0/18:3(9Z,12Z,15Z)); PA(20:0/18:4(6Z,9Z,12Z,15Z)); PA(20:0/19:0); PA(20:0/20:0); PA(20:0/20:1(11Z)); PA(20:0/20:2(11Z,14Z)); PA(20:0/20:3(5Z,11Z,14Z)-O(8,9)); PA(20:0/20:3(5Z,8Z,11Z)); PA(20:0/20:3(5Z,8Z,11Z)-O(14R,15S)); PA(20:0/20:3(5Z,8Z,14Z)-O(11S,12R)); PA(20:0/20:3(6,8,11)-OH(5)); PA(20:0/20:3(8Z,11Z,14Z)); PA(20:0/20:3(8Z,11Z,14Z)-2OH(5,6)); PA(20:0/20:3(8Z,11Z,14Z)-O(5,6)); PA(20:0/20:4(5E,8Z,12Z,14Z)-OH(11R)); PA(20:0/20:4(5Z,7E,11Z,14Z)-OH(9)); PA(20:0/20:4(5Z,8Z,10E,14Z)-OH(12S)); PA(20:0/20:4(5Z,8Z,11Z,13E)+=O(15)); PA(20:0/20:4(5Z,8Z,11Z,13E)-OH(15S)); PA(20:0/20:4(5Z,8Z,11Z,14Z)); PA(20:0/20:4(5Z,8Z,11Z,14Z)-OH(16R)); PA(20:0/20:4(5Z,8Z,11Z,14Z)-OH(17)); PA(20:0/20:4(5Z,8Z,11Z,14Z)-OH(18R)); PA(20:0/20:4(5Z,8Z,11Z,14Z)-OH(19S)); PA(20:0/20:4(5Z,8Z,11Z,14Z)-OH(20)); PA(20:0/20:4(6E,8Z,11Z,13E)-2OH(5S,15S)); PA(20:0/20:4(6E,8Z,11Z,14Z)+=O(5)); PA(20:0/20:4(6E,8Z,11Z,14Z)-OH(5S)); PA(20:0/20:4(6Z,8E,10E,14Z)-2OH(5S,12R)); PA(20:0/20:4(7E,9E,11Z,13E)-3OH(5S,6R,15S)); PA(20:0/20:4(8Z,11Z,14Z,17Z)); PA(20:0/20:4(8Z,11Z,14Z,17Z)-2OH(5S,6R)); PA(20:0/20:5(5Z,8Z,10E,14Z,17Z)-OH(12)); PA(20:0/20:5(5Z,8Z,11Z,14Z,16E)-OH(18)); PA(20:0/20:5(5Z,8Z,11Z,14Z,16E)-OH(18R)); PA(20:0/20:5(5Z,8Z,11Z,14Z,17Z)); PA(20:0/20:5(6E,8Z,11Z,14Z,17Z)-OH(5)); PA(20:0/20:5(7Z,9Z,11E,13E,17Z)-3OH(5,6,15)); PA(20:0/21:0); PA(20:0/22:0); PA(20:0/22:1(13Z)); PA(20:0/22:2(13Z,16Z)); PA(20:0/22:4(7Z,10Z,13Z,16Z)); PA(20:0/22:5(4Z,7Z,10Z,13Z,16Z)); PA(20:0/22:5(4Z,7Z,10Z,13Z,19Z)-O(16,17)); PA(20:0/22:5(7Z,10Z,13Z,16Z,19Z)); PA(20:0/22:6(4Z,7Z,10Z,12E,16Z,19Z)-OH(14)); PA(20:0/22:6(4Z,7Z,10Z,13E,15E,19Z)-OH(17)); PA(20:0/22:6(4Z,7Z,10Z,13Z,16Z,19Z)); PA(20:0/22:6(4Z,7Z,11E,13Z,15E,19Z)-2OH(10S,17)); PA(20:0/22:6(4Z,8Z,10Z,13Z,16Z,19Z)-OH(7)); PA(20:0/22:6(5Z,7Z,10Z,13Z,16Z,19Z)-OH(4)); PA(20:0/22:6(5Z,8E,10Z,13Z,15E,19Z)-2OH(7S, 17S)); PA(20:0/24:0); PA(20:0/24:1(15Z)); PA(20:0/5-iso PGF2VI); PA(20:0/6 keto-PGF1alpha); PA(20:0/8:0); PA(20:0/a-13:0); PA(20:0/a-15:0); PA(20:0/a-17:0); PA(20:0/a-21:0); PA(20:0/a-25:0); PA(20:0/i-12:0); PA(20:0/i-13:0); PA(20:0/i-14:0); PA(20:0/i-15:0); PA(20:0/i-16:0); PA(20:0/i-17:0); PA(20:0/i-18:0); PA(20:0/i-19:0); PA(20:0/i-20:0); PA(20:0/i-21:0); PA(20:0/i-22:0); PA(20:0/i-24:0); PA(20:0/LTE4); PA(20:0/PGD1); PA(20:0/PGD2); PA(20:0/PGE1); PA(20:0/PGE2); PA(20:0/PGF1alpha); PA(20:0/PGF2alpha); PA(20:0/PGJ2); PA(20:0/TXB2); PA(20:1(11Z)/14:0); PA(20:1(11Z)/14:1(9Z)); PA(20:1(11Z)/15:0); PA(20:1(11Z)/16:0); PA(20:1(11Z)/16:1(9Z)); PA(20:1(11Z)/18:0); PA(20:1(11Z)/18:1(11Z)); PA(20:1(11Z)/18:1(12Z)-2OH(9,10)); PA(20:1(11Z)/18:1(12Z)-O(9S,10R)); PA(20:1(11Z)/18:1(9Z)); PA(20:1(11Z)/18:1(9Z)-O(12,13)); PA(20:1(11Z)/18:2(10E,12Z)+=O(9)); PA(20:1(11Z)/18:2(9Z,11E)+=O(13)); PA(20:1(11Z)/18:2(9Z,12Z)); PA(20:1(11Z)/18:3(10,12,15)-OH(9)); PA(20:1(11Z)/18:3(6Z,9Z,12Z)); PA(20:1(11Z)/18:3(9,11,15)-OH(13)); PA(20:1(11Z)/18:3(9Z,12Z,15Z)); PA(20:1(11Z)/18:4(6Z,9Z,12Z,15Z)); PA(20:1(11Z)/20:0); PA(20:1(11Z)/20:1(11Z)); PA(20:1(11Z)/20:2(11Z,14Z)); PA(20:1(11Z)/20:3(5Z,11Z,14Z)-O(8,9)); PA(20:1(11Z)/20:3(5Z,8Z,11Z)); PA(20:1(11Z)/20:3(5Z,8Z,11Z)-O(14R,15S)); PA(20:1(11Z)/20:3(5Z,8Z,14Z)-O(11S,12R)); PA(20:1(11Z)/20:3(6,8,11)-OH(5)); PA(20:1(11Z)/20:3(8Z,11Z,14Z)); PA(20:1(11Z)/20:3(8Z,11Z,14Z)-2OH(5,6)); PA(20:1(11Z)/20:3(8Z,11Z,14Z)-O(5,6)); PA(20:1(11Z)/20:4(5E,8Z,12Z,14Z)-OH(11R)); PA(20:1(11Z)/20:4(5Z,7E,11Z,14Z)-OH(9)); PA(20:1(11Z)/20:4(5Z,8Z,10E,14Z)-OH(12S)); PA(20:1(11Z)/20:4(5Z,8Z,11Z,13E)+=O(15)); PA(20:1(11Z)/20:4(5Z,8Z,11Z,13E)-OH(15S)); PA(20:1(11Z)/20:4(5Z,8Z,11Z,14Z)); PA(20:1(11Z)/20:4(5Z,8Z,11Z,14Z)-OH(16R)); PA(20:1(11Z)/20:4(5Z,8Z,11Z,14Z)-OH(17)); PA(20:1(11Z)/20:4(5Z,8Z,11Z,14Z)-OH(18R)); PA(20:1(11Z)/20:4(5Z,8Z,11Z,14Z)-OH(19S)); PA(20:1(11Z)/20:4(5Z,8Z,11Z,14Z)-OH(20)); PA(20:1(11Z)/20:4(6E,8Z,11Z,13E)-2OH(5S,15S)); PA(20:1(11Z)/20:4(6E,8Z,11Z,14Z)+=O(5)); PA(20:1(11Z)/20:4(6E,8Z,11Z,14Z)-OH(5S)); PA(20:1(11Z)/20:4(6Z,8E,10E,14Z)-2OH(5S,12R)); PA(20:1(11Z)/20:4(7E,9E,11Z,13E)-3OH(5S,6R,15S)); PA(20:1(11Z)/20:4(8Z,11Z,14Z,17Z)); PA(20:1(11Z)/20:4(8Z,11Z,14Z,17Z)-2OH(5S,6R)); PA(20:1(11Z)/20:5(5Z,8Z,10E,14Z,17Z)-OH(12)); PA(20:1(11Z)/20:5(5Z,8Z,11Z,14Z,16E)-OH(18)); PA(20:1(11Z)/20:5(5Z,8Z,11Z,14Z,16E)-OH(18R)); PA(20:1(11Z)/20:5(5Z,8Z,11Z,14Z,17Z)); PA(20:1(11Z)/20:5(6E,8Z,11Z,14Z,17Z)-OH(5)); PA(20:1(11Z)/20:5(7Z,9Z,11E,13E,17Z)-3OH(5,6,15)); PA(20:1(11Z)/22:0); PA(20:1(11Z)/22:1(13Z)); PA(20:1(11Z)/22:2(13Z,16Z)); PA(20:1(11Z)/22:4(7Z,10Z,13Z,16Z)); PA(20:1(11Z)/22:5(4Z,7Z,10Z,13Z,16Z)); PA(20:1(11Z)/22:5(4Z,7Z,10Z,13Z,19Z)-O(16,17)); PA(20:1(11Z)/22:5(7Z,10Z,13Z,16Z,19Z)); PA(20:1(11Z)/22:6(4Z,7Z,10Z,12E,16Z,19Z)-OH(14)); PA(20:1(11Z)/22:6(4Z,7Z,10Z,13E,15E,19Z)-OH(17)); PA(20:1(11Z)/22:6(4Z,7Z,10Z,13Z,16Z,19Z)); PA(20:1(11Z)/22:6(4Z,7Z,11E,13Z,15E,19Z)-2OH(10S,17)); PA(20:1(11Z)/22:6(4Z,8Z,10Z,13Z,16Z,19Z)-OH(7)); PA(20:1(11Z)/22:6(5Z,7Z,10Z,13Z,16Z,19Z)-OH(4)); PA(20:1(11Z)/22:6(5Z,8E,10Z,13Z,15E,19Z)-2OH(7S, 17S)); PA(20:1(11Z)/24:0); PA(20:1(11Z)/24:1(15Z)); PA(20:1(11Z)/5-iso PGF2VI); PA(20:1(11Z)/6 keto-PGF1alpha); PA(20:1(11Z)/LTE4); PA(20:1(11Z)/PGD1); PA(20:1(11Z)/PGD2); PA(20:1(11Z)/PGE1); PA(20:1(11Z)/PGE2); PA(20:1(11Z)/PGF1alpha); PA(20:1(11Z)/PGF2alpha); PA(20:1(11Z)/PGJ2); PA(20:1(11Z)/TXB2); PA(20:2(11Z,14Z)/14:0); PA(20:2(11Z,14Z)/14:1(9Z)); PA(20:2(11Z,14Z)/15:0); PA(20:2(11Z,14Z)/16:0); PA(20:2(11Z,14Z)/16:1(9Z)); PA(20:2(11Z,14Z)/18:0); PA(20:2(11Z,14Z)/18:1(11Z)); PA(20:2(11Z,14Z)/18:1(12Z)-2OH(9,10)); PA(20:2(11Z,14Z)/18:1(12Z)-O(9S,10R)); PA(20:2(11Z,14Z)/18:1(9Z)); PA(20:2(11Z,14Z)/18:1(9Z)-O(12,13)); PA(20:2(11Z,14Z)/18:2(10E,12Z)+=O(9)); PA(20:2(11Z,14Z)/18:2(9Z,11E)+=O(13)); PA(20:2(11Z,14Z)/18:2(9Z,12Z)); PA(20:2(11Z,14Z)/18:3(10,12,15)-OH(9)); PA(20:2(11Z,14Z)/18:3(6Z,9Z,12Z)); PA(20:2(11Z,14Z)/18:3(9,11,15)-OH(13)); PA(20:2(11Z,14Z)/18:3(9Z,12Z,15Z)); PA(20:2(11Z,14Z)/18:4(6Z,9Z,12Z,15Z)); PA(20:2(11Z,14Z)/20:0); PA(20:2(11Z,14Z)/20:1(11Z)); PA(20:2(11Z,14Z)/20:2(11Z,14Z)); PA(20:2(11Z,14Z)/20:3(5Z,11Z,14Z)-O(8,9)); PA(20:2(11Z,14Z)/20:3(5Z,8Z,11Z)); PA(20:2(11Z,14Z)/20:3(5Z,8Z,11Z)-O(14R,15S)); PA(20:2(11Z,14Z)/20:3(5Z,8Z,14Z)-O(11S,12R)); PA(20:2(11Z,14Z)/20:3(6,8,11)-OH(5)); PA(20:2(11Z,14Z)/20:3(8Z,11Z,14Z)); PA(20:2(11Z,14Z)/20:3(8Z,11Z,14Z)-2OH(5,6)); PA(20:2(11Z,14Z)/20:3(8Z,11Z,14Z)-O(5,6))